filtered-Reactions.tbl (DriesClose/Validation-PaRMMoSaHN): L-leucine degradation III
Organism: an organism or community that the file does not name
20 reactions and 6 genes.

- NAD + Ethanol <-> H+ + NADH + Acetaldehyde in the cytosol. Ethanol:NAD+ oxidoreductase (EC 1.1.1.1), encoded by EGBHEG_22150 or EGBHEG_23635.
- NAD + Glycerol <-> H+ + NADH + D-Glyceraldehyde in the cytosol. Glycerol:NAD+ oxidoreductase (EC 1.1.1.1), encoded by EGBHEG_13255 or EGBHEG_22150 or EGBHEG_23635.
- 2-Oxoglutarate + L-Leucine <-> L-Glutamate + 4MOP in the cytosol. L-Leucine:2-oxoglutarate aminotransferase (EC 2.6.1.42), encoded by EGBHEG_18735.
- 2-Oxoglutarate + L-Valine <-> L-Glutamate + 3-Methyl-2-oxobutanoate in the cytosol. L-Valine:2-oxoglutarate aminotransferase (EC 2.6.1.42), encoded by EGBHEG_18735.
- 2-Oxoglutarate + L-Isoleucine <-> L-Glutamate + 3MOP in the cytosol. L-Isoleucine:2-oxoglutarate aminotransferase (EC 2.6.1.42), encoded by EGBHEG_18735.
- NAD + Retinol <-> H+ + NADH + Retinal in the cytosol. Retinol:NAD+ oxidoreductase (EC 1.1.1.1), encoded by EGBHEG_22150 or EGBHEG_23635.
- H+ + NADH + Propanal <-> NAD + Optal in the cytosol. Propane-1,3-diol:NAD+ 1-oxidoreductase (EC 1.1.1.1), encoded by EGBHEG_00960 or EGBHEG_12345 or EGBHEG_22150 or EGBHEG_23635.
- NAD + 2-phenylethanol <-> H+ + NADH + alpha-Tolualdehyde in the cytosol. Phenylethylalcohol:NAD+ oxidoreductase (EC 1.1.1.1), encoded by EGBHEG_22150 or EGBHEG_23635.
- NAD + Tyrosol <-> H+ + NADH + 4-Hydroxyphenylacetaldehyde in the cytosol. 4-Hydroxyphenylethanol:NAD+ oxidoreductase (EC 1.1.1.1), encoded by EGBHEG_22150 or EGBHEG_23635.
- NAD + 5beta-Cholestane-3alpha,7alpha,26-triol <-> H+ + NADH + 3alpha,7alpha-Dihydroxy-5beta-cholestan-26-al in the cytosol. rxn03282 (EC 1.1.1.1), encoded by EGBHEG_22150 or EGBHEG_23635.
- NAD + 3,4-Dihydroxyphenylethyleneglycol <-> H+ + NADH + 3,4-Dihydroxymandelaldehyde in the cytosol. 3,4-Dihydroxyphenylethyleneglycol:NAD+ oxidoreductase (EC 1.1.1.1), encoded by EGBHEG_22150 or EGBHEG_23635.
- NAD + Isoamyl alcohol <-> H+ + NADH + 3-Methylbutanal in the cytosol. 3-Methylbutanol:NAD(P) oxidoreductase (EC 1.1.1.1), encoded by EGBHEG_22150 or EGBHEG_23635.
- NAD + 1-Naphthalenemethanol <-> H+ + NADH + 1-Naphthaldehyde in the cytosol. 1-hydroxymethylnaphthalene:NAD+ oxidoreductase (EC 1.1.1.1), encoded by EGBHEG_22150 or EGBHEG_23635.
- NAD + (2-Naphthyl)methanol <-> H+ + NADH + 2-Naphthaldehyde in the cytosol. (2-naphthyl)methanol:NAD+ oxidoreductase (EC 1.1.1.1), encoded by EGBHEG_22150 or EGBHEG_23635.
- H+ + NADH + Chloral hydrate -> H2O + NAD + Trichloroethanol in the cytosol. Trichloroethanol:NAD+ oxidoreductase (EC 1.1.1.1), encoded by EGBHEG_22150 or EGBHEG_23635.
- H+ + NADH + Aldophosphamide <-> NAD + Alcophosphamide in the cytosol. alcophosphamide:NAD+ oxidoreductase (EC 1.1.1.1), encoded by EGBHEG_22150 or EGBHEG_23635.
- NAD + 2-Phenyl-1,3-propanediol monocarbamate <-> H+ + NADH + 3-Carbamoyl-2-phenylpropionaldehyde in the cytosol. 2-phenyl-1,3-propanediol monocarbamate:NAD+ oxidoreductase (EC 1.1.1.1), encoded by EGBHEG_22150 or EGBHEG_23635.
- NAD + 4-Hydroxy-5-phenyltetrahydro-1,3-oxazin-2-one <-> H+ + NADH + 5-Phenyl-1,3-oxazinane-2,4-dione in the cytosol. 4-hydroxy-5-phenyltetrahydro-1,3-oxazin-2-one:NAD+ oxidoreductase (EC 1.1.1.1), encoded by EGBHEG_22150 or EGBHEG_23635.
- NAD + trans-3-Chloro-2-propene-1-ol <-> H+ + NADH + 3-Chloroallyl aldehyde in the cytosol. trans-3-Chloro-2-propene-1-ol:NAD+ oxidoreductase (EC 1.1.1.1), encoded by EGBHEG_22150 or EGBHEG_23635.
- NAD + cis-3-Chloro-2-propene-1-ol <-> H+ + NADH + cis-3-Chloroallyl aldehyde in the cytosol. cis-3-Chloro-2-propene-1-ol:NAD+ oxidoreductase (EC 1.1.1.1), encoded by EGBHEG_22150 or EGBHEG_23635.